A KEGG organism pathway
Organism: Methylorubrum zatmanii (Prokaryotes > Bacteria > Alphaproteobacteria > Methylorubrum) (part 8 of 8)
Projected from a reference pathway through KEGG orthologs, so not all of it need apply to this organism.

Further reactions:
* Glutathione <=> (5-L-Glutamyl)-L-amino acid. Glutathione + L-Amino acid <=> Cys-Gly + (5-L-Glutamyl)-L-amino acid (R01262, EC 2.3.2.2). Catalysed by gamma-glutamyltranspeptidase / glutathione hydrolase: B2G69_16440.
* Glutathione <=> R-S-Glutathione. RX + Glutathione <=> Halide + R-S-Glutathione (R03522, EC 2.5.1.18). Catalysed by glutathione S-transferase: B2G69_00080, B2G69_00685, B2G69_02030, B2G69_02170, B2G69_06660, B2G69_17080, B2G69_19165, B2G69_19550, B2G69_20435, B2G69_22570, B2G69_26060.
* R-S-Glutathione <=> R-S-Cysteinylglycine. R-S-Glutathione + H2O <=> R-S-Cysteinylglycine + L-Glutamate (R03916, EC 2.3.2.2). Catalysed by gamma-glutamyltranspeptidase / glutathione hydrolase: B2G69_16440.
* R-S-Cysteinylglycine <=> S-Substituted L-cysteine. R-S-Cysteinylglycine + H2O <=> S-Substituted L-cysteine + Glycine (R04951, EC 3.4.11.1, 3.4.11.2). Catalysed by leucyl aminopeptidase: B2G69_00160, B2G69_22445; aminopeptidase N: B2G69_09455.
* Glutathione disulfide <=> Glutathione. 2 Glutathione + NADP+ <=> Glutathione disulfide + NADPH + H+ (R00115, EC 1.8.1.7). Catalysed by glutathione reductase (NADPH): B2G69_19110.
* Glutathione <=> 5-Oxoproline + Cys-Gly. Glutathione <=> Cys-Gly + 5-Oxoproline (R11861, EC 4.3.2.7). Catalysed by glutathione-specific gamma-glutamylcyclotransferase: B2G69_12190.
* Glutathione disulfide <=> Glutathione. Hydrogen peroxide + 2 Glutathione <=> Glutathione disulfide + 2 H2O (R00274, EC 1.11.1.9). Catalysed by glutathione peroxidase: B2G69_08835, B2G69_22830.
* Glutathione disulfide <=> Glutathione. 2 Glutathione + ROOH <=> Glutathione disulfide + H2O + ROH (R12578, EC 1.11.1.27). Catalysed by glutaredoxin/glutathione-dependent peroxiredoxin: B2G69_20410.
* L-Fuculose 1-phosphate <=> Glycerone phosphate. L-Fuculose 1-phosphate <=> Glycerone phosphate + (S)-Lactaldehyde (R02262, EC 4.1.2.17). Catalysed by L-fuculose-phosphate aldolase: B2G69_05845.
* Nitroalkane <=> Nitrite. Ethylnitronate + Oxygen + Reduced FMN <=> Acetaldehyde + Nitrite + FMN + H2O (R00025, EC 1.13.12.16). Catalysed by nitronate monooxygenase: B2G69_05675.
* (R)-Malate <=> Pyruvate. (R)-Malate + NAD+ <=> Pyruvate + CO2 + NADH + H+ (R00215, EC 1.1.1.83). Catalysed by tartrate dehydrogenase/decarboxylase / D-malate dehydrogenase: B2G69_05415.
* 4-Hydroxy-2-oxoglutarate <=> Glyoxylate. 4-Hydroxy-2-oxoglutarate <=> Pyruvate + Glyoxylate (R00470, EC 4.1.3.42). Catalysed by 2-dehydro-3-deoxyphosphogluconate aldolase / (4S)-4-hydroxy-2-oxoglutarate aldolase: B2G69_17490.
* L-Asparagine <=> L-Aspartate. L-Asparagine + H2O <=> L-Aspartate + Ammonia (R00485, EC 3.5.1.1). Catalysed by L-asparaginase: B2G69_03580, B2G69_11485.
* Formamide <=> Ammonia. Formamide + H2O <=> Formate + Ammonia (R00524, EC 3.5.1.49). Catalysed by formamidase: B2G69_24435.
* Nitrile <=> Ammonia. Nitrile + 2 H2O <=> Carboxylate + Ammonia (R00540, EC 3.5.5.1). Catalysed by nitrilase: B2G69_13055.
* L-Asparagine <=> L-Aspartate. ATP + L-Aspartate + L-Glutamine + H2O <=> AMP + Diphosphate + L-Asparagine + L-Glutamate (R00578, EC 6.3.5.4). Catalysed by asparagine synthase (glutamine-hydrolysing): B2G69_06665.
* ITP <=> IMP. ITP + H2O <=> IMP + Diphosphate (R00720, EC 3.6.1.66). Catalysed by XTP/dITP diphosphohydrolase: B2G69_09250; nucleoside triphosphate diphosphatase: B2G69_01460.
* ITP <=> IDP. ATP + IDP <=> ADP + ITP (R00722, EC 2.7.4.6). Catalysed by nucleoside-diphosphate kinase: B2G69_17515.
* Ethanol <=> Acetaldehyde. Ethanol + NAD+ <=> Acetaldehyde + NADH + H+ (R00754, EC 1.1.1.1). Catalysed by alcohol / (R,R)-butanediol / aldehyde dehydrogenase: B2G69_25530.
* Sucrose 6'-phosphate <=> UDP-glucose. UDP-glucose + D-Fructose 6-phosphate <=> UDP + Sucrose 6'-phosphate (R00766, EC 2.4.1.14). Catalysed by sucrose-phosphate synthase: B2G69_08380.
* O-Acetyl-L-homoserine <=> L-Homocysteine. O-Acetyl-L-homoserine + Hydrogen sulfide <=> L-Homocysteine + Acetate (R01287, EC 2.5.1.49). Catalysed by O-acetylhomoserine (thiol)-lyase: B2G69_04995, B2G69_20140, B2G69_23320, B2G69_24205.
* Acyl-[acyl-carrier protein] <=> trans-2,3-Dehydroacyl-[acyl-carrier protein]. Acyl-[acyl-carrier protein] + NADP+ <=> trans-2,3-Dehydroacyl-[acyl-carrier protein] + NADPH + H+ (R01404, EC 1.3.1.10). Catalysed by enoyl-[acyl-carrier protein] reductase I: B2G69_03395, B2G69_09380.
* 5-Methylcytosine <=> Thymine. 5-Methylcytosine + H2O <=> Thymine + Ammonia (R01411, EC 3.5.4.1). Catalysed by cytosine/creatinine deaminase: B2G69_16285.
* Cob(I)alamin <=> Cobamide coenzyme. ATP + Cob(I)alamin <=> Triphosphate + Cobamide coenzyme (R01492, EC 2.5.1.17). Catalysed by cob(I)alamin adenosyltransferase: B2G69_15350; cob(I)alamin adenosyltransferase: B2G69_14870.
* Deoxycytidine <=> dCMP. dCMP + H2O <=> Deoxycytidine + Orthophosphate (R01664, EC 3.1.3.5, 3.1.3.89). Catalysed by 5'/3'-nucleotidase: B2G69_03110; 5'-nucleotidase: B2G69_03465; 5'-nucleotidase / UDP-sugar diphosphatase: B2G69_15005.
* Pyridoxal <=> Pyridoxine. Pyridoxine + NADP+ <=> Pyridoxal + NADPH + H+ (R01708, EC 1.1.1.65). Catalysed by pyridoxine 4-dehydrogenase: B2G69_00780, B2G69_05425.
* Pyridoxal <=> Pyridoxamine. Pyridoxamine + H2O + Oxygen <=> Pyridoxal + Ammonia + Hydrogen peroxide (R01710, EC 1.4.3.5). Catalysed by pyridoxamine 5'-phosphate oxidase: B2G69_03220, B2G69_03410.
* Pyridoxal <=> Pyridoxine. Pyridoxine + Oxygen <=> Pyridoxal + Hydrogen peroxide (R01711, EC 1.4.3.5). Catalysed by pyridoxamine 5'-phosphate oxidase: B2G69_03220, B2G69_03410.
* (R)-S-Lactoylglutathione <=> (R)-Lactate. (R)-S-Lactoylglutathione + H2O <=> Glutathione + (R)-Lactate (R01736, EC 3.1.2.6). Catalysed by hydroxyacylglutathione hydrolase: B2G69_19985, B2G69_20315.
* O-Acetyl-L-homoserine <=> L-Homoserine. Acetyl-CoA + L-Homoserine <=> CoA + O-Acetyl-L-homoserine (R01776, EC 2.3.1.31). Catalysed by homoserine O-acetyltransferase/O-succinyltransferase: B2G69_02245, B2G69_16465, B2G69_24440; homoserine O-succinyltransferase/O-acetyltransferase: B2G69_05000.
* O-Acetyl-L-homoserine <=> L-Homocysteine. O-Acetyl-L-homoserine + Thiosulfate + Thioredoxin + H+ <=> L-Homocysteine + Sulfite + Thioredoxin disulfide + Acetate (R02026). Catalysed by cystathionine gamma-synthase: B2G69_21855; O-acetylhomoserine (thiol)-lyase: B2G69_04995, B2G69_20140, B2G69_23320, B2G69_24205.
* Nicotinamide-beta-riboside <=> Nicotinamide. Nicotinamide-beta-riboside + Orthophosphate <=> Nicotinamide + alpha-D-Ribose 1-phosphate (R02294, EC 2.4.2.1). Catalysed by purine-nucleoside phosphorylase: B2G69_22395.
* Nicotinamide-beta-riboside <=> Nicotinamide D-ribonucleotide. Nicotinamide D-ribonucleotide + H2O <=> Nicotinamide-beta-riboside + Orthophosphate (R02323, EC 3.1.3.5). Catalysed by 5'/3'-nucleotidase: B2G69_03110; 5'-nucleotidase / UDP-sugar diphosphatase: B2G69_15005.
* Nicotinamide D-ribonucleotide <=> NAD+. NAD+ + H2O <=> AMP + Nicotinamide D-ribonucleotide (R00103, EC 3.6.1.22, 3.6.1.9). Catalysed by NAD+ diphosphatase: B2G69_04220; nucleoside triphosphate diphosphatase: B2G69_01460.
* Nicotinamide D-ribonucleotide <=> NAD+. ATP + Nicotinamide D-ribonucleotide <=> Diphosphate + NAD+ (R00137, EC 2.7.7.18). Catalysed by nicotinate-nucleotide adenylyltransferase: B2G69_21910.
* Nicotinamide D-ribonucleotide <=> Nicotinate D-ribonucleotide. Nicotinamide D-ribonucleotide + H2O <=> Nicotinate D-ribonucleotide + Ammonia (R02322, EC 3.5.1.42). Catalysed by nicotinamide-nucleotide amidase: B2G69_21645.
* 2,4-Diketo-3-deoxy-L-fuconate <=> (S)-Lactate. 2,4-Diketo-3-deoxy-L-fuconate + H2O <=> (S)-Lactate + Pyruvate (R10691, EC 3.7.1.26). Catalysed by 2,4-didehydro-3-deoxy-L-rhamnonate hydrolase: B2G69_01950.
* Deoxycytidine <=> Deoxyuridine. Deoxycytidine + H2O <=> Deoxyuridine + Ammonia (R02485, EC 3.5.4.5). Catalysed by cytidine deaminase: B2G69_22400.
* Deoxyuridine <=> dUMP. dUMP + H2O <=> Deoxyuridine + Orthophosphate (R02102, EC 3.1.3.5, 3.1.3.89). Catalysed by 5'/3'-nucleotidase: B2G69_03110; 5'-nucleotidase: B2G69_03465; 5'-nucleotidase / UDP-sugar diphosphatase: B2G69_15005.
* Deoxyuridine <=> Uracil. Deoxyuridine + Orthophosphate <=> Uracil + 2-Deoxy-D-ribose 1-phosphate (R02484, EC 2.4.2.4, 2.4.2.1). Catalysed by thymidine phosphorylase: B2G69_22385; purine-nucleoside phosphorylase: B2G69_22395.
* (R)-S-Lactoylglutathione <=> Methylglyoxal. (R)-S-Lactoylglutathione <=> Glutathione + Methylglyoxal (R02530, EC 4.4.1.5). Catalysed by lactoylglutathione lyase: B2G69_03365, B2G69_09445.
* beta-D-Fructose 6-phosphate <=> alpha-D-Glucose 6-phosphate. alpha-D-Glucose 6-phosphate <=> beta-D-Fructose 6-phosphate (R02740, EC 5.3.1.9). Catalysed by transaldolase / glucose-6-phosphate isomerase: B2G69_04490.
* 2-Deoxy-D-ribose 1-phosphate <=> 2-Deoxy-D-ribose 5-phosphate (R02749, EC 5.4.2.7). Catalysed by phosphopentomutase: B2G69_17130.
* 2-Deoxy-D-ribose 5-phosphate <=> D-Glyceraldehyde 3-phosphate. 2-Deoxy-D-ribose 5-phosphate <=> D-Glyceraldehyde 3-phosphate + Acetaldehyde (R01066, EC 4.1.2.4). Catalysed by deoxyribose-phosphate aldolase: B2G69_22390.
* 3-Oxoacyl-[acyl-carrier protein] <=> (3R)-3-Hydroxyacyl-[acyl-carrier protein]. (3R)-3-Hydroxyacyl-[acyl-carrier protein] + NADP+ <=> 3-Oxoacyl-[acyl-carrier protein] + NADPH + H+ (R02767, EC 1.1.1.100). Catalysed by 3-oxoacyl-[acyl-carrier protein] reductase: B2G69_04695, B2G69_04935, B2G69_08720, B2G69_09520, B2G69_10925, B2G69_24655.
* (3R)-3-Hydroxyacyl-[acyl-carrier protein] <=> trans-2,3-Dehydroacyl-[acyl-carrier protein]. (3R)-3-Hydroxyacyl-[acyl-carrier protein] <=> trans-2,3-Dehydroacyl-[acyl-carrier protein] + H2O (R10208, EC 4.2.1.59). Catalysed by 3-hydroxyacyl-[acyl-carrier protein] dehydratase / trans-2-decenoyl-[acyl-carrier protein] isomerase: B2G69_09370; 3-hydroxyacyl-[acyl-carrier-protein] dehydratase: B2G69_04710, B2G69_05355.
* UDP-N-acetylmuramoyl-L-alanine <=> UDP-N-acetylmuramoyl-L-alanyl-D-glutamate. ATP + UDP-N-acetylmuramoyl-L-alanine + D-Glutamate <=> ADP + Orthophosphate + UDP-N-acetylmuramoyl-L-alanyl-D-glutamate (R02783, EC 6.3.2.9). Catalysed by UDP-N-acetylmuramoylalanine--D-glutamate ligase: B2G69_05140.
* UDP-N-acetylmuramoyl-L-alanyl-gamma-D-glutamyl-L-lysine <=> UDPMurNAc(oyl-L-Ala-D-gamma-Glu-L-Lys-D-Ala-D-Ala). ATP + UDP-N-acetylmuramoyl-L-alanyl-gamma-D-glutamyl-L-lysine + D-Alanyl-D-alanine <=> ADP + Orthophosphate + UDPMurNAc(oyl-L-Ala-D-gamma-Glu-L-Lys-D-Ala-D-Ala) (R04573, EC 6.3.2.10). Catalysed by UDP-N-acetylmuramoyl-tripeptide--D-alanyl-D-alanine ligase: B2G69_05150.
* UDPMurNAc(oyl-L-Ala-D-gamma-Glu-L-Lys-D-Ala-D-Ala) <=> MurAc(oyl-L-Ala-D-gamma-Glu-L-Lys-D-Ala-D-Ala)-diphospho-undecaprenol. UDPMurNAc(oyl-L-Ala-D-gamma-Glu-L-Lys-D-Ala-D-Ala) + di-trans,poly-cis-Undecaprenyl phosphate <=> UMP + MurAc(oyl-L-Ala-D-gamma-Glu-L-Lys-D-Ala-D-Ala)-diphospho-undecaprenol (R05629, EC 2.7.8.13). Catalysed by phospho-N-acetylmuramoyl-pentapeptide-transferase: B2G69_05145.
* MurAc(oyl-L-Ala-D-gamma-Glu-L-Lys-D-Ala-D-Ala)-diphospho-undecaprenol <=> Undecaprenyl-diphospho-N-acetylmuramoyl-(N-acetylglucosamine)-L-alanyl-gamma-D-glutamyl-L-lysyl-D-alanyl-D-alanine. MurAc(oyl-L-Ala-D-gamma-Glu-L-Lys-D-Ala-D-Ala)-diphospho-undecaprenol + UDP-N-acetyl-alpha-D-glucosamine <=> Undecaprenyl-diphospho-N-acetylmuramoyl-(N-acetylglucosamine)-L-alanyl-gamma-D-glutamyl-L-lysyl-D-alanyl-D-alanine + UDP (R05662, EC 2.4.1.227). Catalysed by UDP-N-acetylglucosamine--N-acetylmuramyl-(pentapeptide) pyrophosphoryl-undecaprenol N-acetylglucosamine transferase: B2G69_08390, B2G69_13435, B2G69_22275.
* XTP <=> Xanthosine 5'-phosphate. XTP + H2O <=> Xanthosine 5'-phosphate + Diphosphate (R02720, EC 3.6.1.66). Catalysed by XTP/dITP diphosphohydrolase: B2G69_09250.
* Pantetheine <=> Pantetheine 4'-phosphate. ATP + Pantetheine <=> ADP + Pantetheine 4'-phosphate (R02971, EC 2.7.1.33). Catalysed by type I pantothenate kinase: B2G69_20205.
* UDP-N-acetylmuramoyl-L-alanine <=> UDP-N-acetylmuramate. ATP + UDP-N-acetylmuramate + L-Alanine <=> ADP + Orthophosphate + UDP-N-acetylmuramoyl-L-alanine (R03193, EC 6.3.2.8). Catalysed by UDP-N-acetylmuramate--alanine ligase: B2G69_22280.
* O-Acetyl-L-homoserine <=> L-Cystathionine. O-Acetyl-L-homoserine + L-Cysteine <=> L-Cystathionine + Acetate (R03217, EC 2.5.1.48). Catalysed by cystathionine gamma-synthase: B2G69_21855.
* 2',3'-Cyclic AMP <=> 3'-AMP. 2',3'-Cyclic AMP + H2O <=> 3'-AMP (R03537, EC 3.1.4.16). Catalysed by 2',3'-cyclic-nucleotide 2'-phosphodiesterase: B2G69_19420.
* 3'-AMP <=> Adenosine. 3'-AMP + H2O <=> Adenosine + Orthophosphate (R01562, EC 3.1.3.6). Catalysed by 5'/3'-nucleotidase: B2G69_03110.
* 2',3'-Cyclic UMP <=> 3'-UMP. 2',3'-Cyclic UMP + H2O <=> 3'-UMP (R03538, EC 3.1.4.16). Catalysed by 2',3'-cyclic-nucleotide 2'-phosphodiesterase: B2G69_19420.
* 3'-UMP <=> Uridine. 3'-UMP + H2O <=> Uridine + Orthophosphate (R01877, EC 3.1.3.6). Catalysed by 5'/3'-nucleotidase: B2G69_03110.
* Cyanate <=> Carbamate. Cyanate + H+ + HCO3- <=> CO2 + Carbamate (R03546, EC 4.2.1.104). Catalysed by cyanate lyase: B2G69_21400.
* Carbamate <=> Carbamoyl phosphate. ATP + Carbamate <=> ADP + Carbamoyl phosphate (R01395, EC 6.3.5.5). Catalysed by carbamoyl-phosphate synthase large subunit: B2G69_12390; carbamoyl-phosphate synthase small subunit: B2G69_09840.
* L-Selenocysteine <=> L-Alanine + Hydrogen selenide. L-Selenocysteine + Reduced acceptor <=> Hydrogen selenide + L-Alanine + Acceptor (R03599, EC 4.4.1.16). Catalysed by cysteine desulfurase / selenocysteine lyase: B2G69_01795, B2G69_13170.
* Phylloquinone <=> Phylloquinol. Phylloquinone + NADH + H+ <=> Phylloquinol + NAD+ (R03816, EC 1.6.5.2). Catalysed by NAD(P)H dehydrogenase (quinone): B2G69_03330; NAD(P)H dehydrogenase (quinone): B2G69_02015.
* Glutaminyl-tRNA <=> L-Glutamyl-tRNA(Gln). Glutaminyl-tRNA + L-Glutamate + Orthophosphate + ADP <=> L-Glutamyl-tRNA(Gln) + L-Glutamine + ATP + H2O (R03905, EC 6.3.5.7). Catalysed by aspartyl-tRNA(Asn)/glutamyl-tRNA(Gln) amidotransferase subunit A: gatA (B2G69_24165), B2G69_24415; aspartyl-tRNA(Asn)/glutamyl-tRNA(Gln) amidotransferase subunit B: gatB (B2G69_22885); aspartyl-tRNA(Asn)/glutamyl-tRNA(Gln) amidotransferase subunit C: B2G69_24160.
* 2',3'-Cyclic CMP <=> 3'-CMP. 2',3'-Cyclic CMP + H2O <=> 3'-CMP (R03929, EC 3.1.4.16). Catalysed by 2',3'-cyclic-nucleotide 2'-phosphodiesterase: B2G69_19420.
* 3'-CMP <=> Cytidine. 3'-CMP + H2O <=> Cytidine + Orthophosphate (R02370, EC 3.1.3.6). Catalysed by 5'/3'-nucleotidase: B2G69_03110.
* 3-Hydroxyisovaleryl-CoA <=> 3-Methylcrotonyl-CoA. 3-Hydroxyisovaleryl-CoA <=> 3-Methylcrotonyl-CoA + H2O (R04137, EC 4.2.1.17). Catalysed by 3-hydroxyacyl-CoA dehydrogenase / enoyl-CoA hydratase / 3-hydroxybutyryl-CoA epimerase: B2G69_23770.
* (2S,3S)-3-Hydroxy-2-methylbutanoyl-CoA <=> 2-Methylacetoacetyl-CoA. (2S,3S)-3-Hydroxy-2-methylbutanoyl-CoA + NAD+ <=> 2-Methylacetoacetyl-CoA + NADH + H+ (R04203, EC 1.1.1.35). Catalysed by 3-hydroxyacyl-CoA dehydrogenase / enoyl-CoA hydratase / 3-hydroxybutyryl-CoA epimerase: B2G69_23770.
* (2S,3S)-3-Hydroxy-2-methylbutanoyl-CoA <=> 2-Methylbut-2-enoyl-CoA. (2S,3S)-3-Hydroxy-2-methylbutanoyl-CoA <=> 2-Methylbut-2-enoyl-CoA + H2O (R04204, EC 4.2.1.17). Catalysed by 3-hydroxyacyl-CoA dehydrogenase / enoyl-CoA hydratase / 3-hydroxybutyryl-CoA epimerase: B2G69_23770.
* 2-Methylbut-2-enoyl-CoA <=> (S)-2-Methylbutanoyl-CoA. (S)-2-Methylbutanoyl-CoA + Acceptor <=> 2-Methylbut-2-enoyl-CoA + Reduced acceptor (R03172, EC 1.3.8.7). Catalysed by acyl-CoA dehydrogenase: B2G69_04960.
* Phenylpropanoate <=> cis-3-(Carboxy-ethyl)-3,5-cyclo-hexadiene-1,2-diol. Phenylpropanoate + Oxygen + NADH + H+ <=> cis-3-(Carboxy-ethyl)-3,5-cyclo-hexadiene-1,2-diol + NAD+ (R06782, EC 1.14.12.19). Catalysed by 3-phenylpropionate/trans-cinnamate dioxygenase ferredoxin reductase component: B2G69_11865.
* L-Selenocysteine <=> L-Selenocystathionine. O-Phosphorylhomoserine + L-Selenocysteine <=> L-Selenocystathionine + Orthophosphate (R04944, EC 2.5.1.48). Catalysed by cystathionine gamma-synthase: B2G69_21855.
* L-Selenocystathionine <=> Selenohomocysteine. L-Selenocystathionine + H2O <=> Selenohomocysteine + Ammonia + Pyruvate (R04941, EC 4.4.1.13). Catalysed by cysteine-S-conjugate beta-lyase: B2G69_03200.
* Selenohomocysteine <=> L-Selenomethionine. Selenohomocysteine + 5-Methyltetrahydropteroyltri-L-glutamate <=> L-Selenomethionine + Tetrahydropteroyltri-L-glutamate (R09365, EC 2.1.1.13). Catalysed by 5-methyltetrahydrofolate--homocysteine methyltransferase: B2G69_15655.
* L-Selenomethionine <=> Selenomethionyl-tRNA(Met). ATP + L-Selenomethionine + tRNA(Met) <=> AMP + Diphosphate + Selenomethionyl-tRNA(Met) (R04773, EC 6.1.1.10). Catalysed by methionyl-tRNA synthetase: B2G69_02860.
* L-Selenocysteine <=> L-Selenocystathionine. O-Succinyl-L-homoserine + L-Selenocysteine <=> L-Selenocystathionine + Succinate (R04946, EC 2.5.1.48). Catalysed by cystathionine gamma-synthase: B2G69_21855.
* 2',3'-Cyclic GMP <=> Guanosine 3'-phosphate. 2',3'-Cyclic GMP + H2O <=> Guanosine 3'-phosphate (R05135, EC 3.1.4.16). Catalysed by 2',3'-cyclic-nucleotide 2'-phosphodiesterase: B2G69_19420.
* Guanosine 3'-phosphate <=> Guanosine. Guanosine 3'-phosphate + H2O <=> Guanosine + Orthophosphate (R02148, EC 3.1.3.6). Catalysed by 5'/3'-nucleotidase: B2G69_03110.
* Ethanol <=> Acetaldehyde. Ethanol + 2 Ferricytochrome c <=> 2 Ferrocytochrome c + Acetaldehyde + 2 H+ (R05198, EC 1.1.2.8). Catalysed by alcohol dehydrogenase (cytochrome c): B2G69_14165.
* Chloroacetaldehyde <=> 2-Chloroethanol. 2-Chloroethanol + 2 Ferricytochrome c <=> Chloroacetaldehyde + 2 Ferrocytochrome c + 2 H+ (R05285, EC 1.1.2.8). Catalysed by alcohol dehydrogenase (cytochrome c): B2G69_14165.
* Chloroacetaldehyde <=> 2-Chloroethanol. 2-Chloroethanol + 2 Ferricytochrome cL <=> Chloroacetaldehyde + 2 Ferrocytochrome cL + 2 H+ (R09128, EC 1.1.2.7). Catalysed by methanol dehydrogenase (cytochrome c) subunit 1: B2G69_02660; methanol dehydrogenase (cytochrome c) subunit 2: B2G69_02645.
* Chloroacetic acid <=> Glycolate. Chloroacetic acid + H2O <=> Glycolate + Hydrochloric acid (R05287, EC 3.8.1.2, 3.8.1.3). Catalysed by 2-haloacid dehalogenase: B2G69_24030; haloacetate dehalogenase: B2G69_01135.
* cis-2-Chloro-4-carboxymethylenebut-2-en-1,4-olide <=> 2-Chloromaleylacetate. cis-2-Chloro-4-carboxymethylenebut-2-en-1,4-olide + H2O <=> 2-Chloromaleylacetate (R05511, EC 3.1.1.45). Catalysed by carboxymethylenebutenolidase: B2G69_16680.
* 4-Chlorocatechol <=> 5-Chloro-2-hydroxymuconic semialdehyde. 4-Chlorocatechol + Oxygen <=> 5-Chloro-2-hydroxymuconic semialdehyde (R05406, EC 1.13.11.2). Catalysed by catechol 2,3-dioxygenase: B2G69_02210.
* 1-Carboxybiuret <=> Urea-1,3-dicarboxylate. 1-Carboxybiuret + H2O <=> Urea-1,3-dicarboxylate + Ammonia (R12333, EC 3.5.1.131). Catalysed by 1-carboxybiuret hydrolase: B2G69_16135.
* Biuret <=> Urea-1-carboxylate. Biuret + H2O <=> Urea-1-carboxylate + Ammonia (R05563, EC 3.5.1.84). Catalysed by biuret amidohydrolase: B2G69_16195.
* Cobalt-precorrin 3 <=> Cobalt-precorrin 4. Cobalt-precorrin 3 + S-Adenosyl-L-methionine <=> Cobalt-precorrin 4 + S-Adenosyl-L-homocysteine (R05809, EC 2.1.1.131). Catalysed by precorrin-3B C17-methyltransferase / cobalt-factor III methyltransferase: B2G69_14805.
* L-Allothreonine <=> Glycine. L-Allothreonine <=> Glycine + Acetaldehyde (R06171, EC 4.1.2.48). Catalysed by threonine aldolase: B2G69_05225, B2G69_23165.
* (R,R)-Tartaric acid <=> 2-Hydroxy-3-oxosuccinate. (R,R)-Tartaric acid + NAD+ <=> 2-Hydroxy-3-oxosuccinate + NADH + H+ (R06180, EC 1.1.1.93). Catalysed by tartrate dehydrogenase/decarboxylase / D-malate dehydrogenase: B2G69_05415.
* 4-Fluoromuconolactone <=> 2-Maleylacetate. 4-Fluoromuconolactone + H2O <=> 2-Maleylacetate + Hydrofluoric acid (R08121, EC 3.1.1.45). Catalysed by carboxymethylenebutenolidase: B2G69_16680.
* Chlorophyll b <=> Chlorophyllide b. Chlorophyllide b + Phytyl diphosphate <=> Chlorophyll b + Diphosphate (R09067, EC 2.5.1.62). Catalysed by chlorophyll/bacteriochlorophyll a synthase: B2G69_06085.
* Ethanol <=> Acetaldehyde. Ethanol + 2 Ferricytochrome cL <=> Acetaldehyde + 2 Ferrocytochrome cL + 2 H+ (R09127, EC 1.1.2.7). Catalysed by methanol dehydrogenase (cytochrome c) subunit 1: B2G69_02660; methanol dehydrogenase (cytochrome c) subunit 2: B2G69_02645.
* Linamarin <=> Acetone cyanohydrin. Linamarin + H2O <=> Acetone cyanohydrin + beta-D-Glucose (R10040, EC 3.2.1.21). Catalysed by beta-glucosidase: B2G69_20005.
* (S)-2-Aminobutanoate <=> 2-Oxobutanoate. (S)-2-Aminobutanoate + 2-Oxoglutarate <=> 2-Oxobutanoate + L-Glutamate (R10991, EC 2.6.1.42). Catalysed by branched-chain amino acid aminotransferase: B2G69_01415, B2G69_04985, B2G69_20370.
* (S)-2-Aminobutanoate <=> gamma-L-Glutamyl-L-2-aminobutyrate. ATP + L-Glutamate + (S)-2-Aminobutanoate <=> ADP + Orthophosphate + gamma-L-Glutamyl-L-2-aminobutyrate (R10993, EC 6.3.2.2). Catalysed by glutamate---cysteine ligase: B2G69_11490.
* gamma-L-Glutamyl-L-2-aminobutyrate <=> Ophthalmate. ATP + gamma-L-Glutamyl-L-2-aminobutyrate + Glycine <=> ADP + Orthophosphate + Ophthalmate (R10994, EC 6.3.2.3). Catalysed by glutathione synthase: B2G69_11685.
* Oxamate <=> Oxalate. Oxamate + H2O <=> Oxalate + Ammonia (R11617, EC 3.5.1.126). Catalysed by oxamate amidohydrolase: B2G69_06575, B2G69_12090.
* H. pylori KDO2-lipid IVA <=> Stearoyl-KDO2-lipid IVA. Octadecanoyl-[acyl-carrier protein] + H. pylori KDO2-lipid IVA <=> Stearoyl-KDO2-lipid IVA + Acyl-carrier protein (R12193, EC 2.3.1.-). Catalysed by Kdo2-lipid IVA lauroyltransferase/acyltransferase: B2G69_24910.
* Acyl-[acyl-carrier protein] <=> Acyl phosphate. Acyl-[acyl-carrier protein] + Orthophosphate <=> Acyl phosphate + Acyl-carrier protein (R12240, EC 2.3.1.274). Catalysed by phosphate acyltransferase: B2G69_17720.
* Daidzin <=> Daidzein. Daidzin + H2O <=> Daidzein + beta-D-Glucose (R13051, EC 3.2.1.21). Catalysed by beta-glucosidase: B2G69_20005.
* Triuret <=> 1-Carboxybiuret. Triuret + H2O <=> 1-Carboxybiuret + Ammonia (R13636, EC 3.5.2.-). Catalysed by triuret hydrolase: B2G69_16145.
* D-Cysteate <=> Pyruvate. D-Cysteate + H2O <=> Pyruvate + HSO3- + Ammonia (R13759). Catalysed by L-cysteate sulfo-lyase: B2G69_19395.
* Acyl-[acyl-carrier protein] + Malonyl-[acyl-carrier protein] <=> 3-Oxoacyl-[acyl-carrier protein] + CO2 + Acyl-carrier protein (R02768, EC 2.3.1.179, 2.3.1.41). Catalysed by 3-oxoacyl-[acyl-carrier-protein] synthase I: B2G69_09375; 3-oxoacyl-[acyl-carrier-protein] synthase II: B2G69_04700, B2G69_04705, B2G69_09530.
* Magnesium protoporphyrin monomethyl ester + S-Adenosyl-L-methionine + H2O <=> 13(1)-Hydroxy-magnesium-protoporphyrin IX 13-monomethyl ester + 5'-Deoxyadenosine + L-Methionine (R06268, EC 1.21.98.3). Catalysed by anaerobic magnesium-protoporphyrin IX monomethyl ester cyclase: B2G69_02230.
* 13(1)-Hydroxy-magnesium-protoporphyrin IX 13-monomethyl ester + S-Adenosyl-L-methionine <=> 13(1)-Oxo-magnesium-protoporphyrin IX 13-monomethyl ester + 5'-Deoxyadenosine + L-Methionine (R06269, EC 1.21.98.3). Catalysed by anaerobic magnesium-protoporphyrin IX monomethyl ester cyclase: B2G69_02230.
* 13(1)-Oxo-magnesium-protoporphyrin IX 13-monomethyl ester + S-Adenosyl-L-methionine <=> Divinylprotochlorophyllide + 5'-Deoxyadenosine + L-Methionine (R06270, EC 1.21.98.3). Catalysed by anaerobic magnesium-protoporphyrin IX monomethyl ester cyclase: B2G69_02230.

Other genes on the map:
* B2G69_20145: ubiquinol-cytochrome c reductase iron-sulfur subunit [K00411; EC 7.1.1.8]
* B2G69_20150: cytochrome b [K00412]
* B2G69_20155: cytochrome c1 [K00413]
* B2G69_14280: cyd operon protein YbgT [K00424; EC 7.1.1.7]
* B2G69_23450: F0F1 ATP synthase subunit A [K02108]
* B2G69_23435: ATP synthase subunit b 1 [K02109]
* B2G69_23440: ATP synthase subunit b 2 [K02109]
* B2G69_23445: ATP F0F1 synthase subunit C [K02110]
* B2G69_14985: ATP synthase subunit alpha [K02111; EC 7.1.2.2, 7.2.2.1]
* B2G69_14975: ATP synthase subunit beta [K02112; EC 7.1.2.2, 7.2.2.1]
* B2G69_14990: F0F1 ATP synthase subunit delta [K02113]
* B2G69_14965: F0F1 ATP synthase subunit epsilon [K02114]
* B2G69_14980: F0F1 ATP synthase subunit gamma [K02115]
* B2G69_23855: cytochrome c oxidase assembly protein [K02258]
* B2G69_08495: cytochrome c oxidase subunit I [K02274; EC 7.1.1.9]
* B2G69_23865: cytochrome c oxidase subunit I [K02274; EC 7.1.1.9]
* B2G69_08490: cytochrome c oxidase subunit II [K02275; EC 7.1.1.9]
* B2G69_23870: cytochrome c oxidase subunit II [K02275; EC 7.1.1.9]
* B2G69_08500: cytochrome B [K02276; EC 7.1.1.9]
* B2G69_23850: cytochrome c oxidase subunit 3 [K02276; EC 7.1.1.9]
* B2G69_08505: oxidase [K02277; EC 7.1.1.9]
* B2G69_03610: cytochrome o ubiquinol oxidase subunit III [K02299]
* B2G69_03605: cytochrome o ubiquinol oxidase subunit IV [K02300]
* B2G69_05160: penicillin-binding protein [K03587; EC 3.4.16.4]
* B2G69_20085: monofunctional biosynthetic peptidoglycan transglycosylase [K03814; EC 2.4.99.28]
* B2G69_20725: FAD-dependent oxidoreductase [K03885; EC 1.6.5.9]
* B2G69_00220: penicillin-binding protein [K05366; EC 2.4.99.28, 3.4.16.4]
* B2G69_05865: penicillin-binding protein [K05366; EC 2.4.99.28, 3.4.16.4]
* B2G69_10295: penicillin-binding protein [K05366; EC 2.4.99.28, 3.4.16.4]
* B2G69_11625: penicillin-binding protein [K05366; EC 2.4.99.28, 3.4.16.4]
* B2G69_13505: glycosyl transferase [K05366; EC 2.4.99.28, 3.4.16.4]
* B2G69_14600: penicillin-binding protein 1C [K05367; EC 2.4.99.28]
* B2G69_05985: D-alanyl-D-alanine carboxypeptidase [K07258; EC 3.4.16.4]
* B2G69_22150: D-alanyl-D-alanine carboxypeptidase [K07258; EC 3.4.16.4]
* B2G69_08960: cytochrome C [K08738]
* B2G69_11605: cytochrome c family protein [K08738]
* B2G69_14250: cystathionine beta-lyase [K08738]
* B2G69_21785: hypothetical protein [K08738]
* B2G69_24740: phytoene desaturase [K10210; EC 1.14.99.44]
* B2G69_02655: methanol oxidation system protein MoxJ [K16254]
* B2G69_02650: cytochrome c-L [K16255]
* B2G69_02630: nonribosomal peptide synthetase MxaA [K16256]
* B2G69_02625: VWA domain-containing protein [K16257]
* B2G69_02620: MxaK protein [K16258]
* B2G69_02615: hypothetical protein [K16259]
* B2G69_02610: MxaD protein [K16260]
* B2G69_00615: IucA/IucC family protein [K24108; EC 6.3.2.-]
* B2G69_00620: IucA/IucC family protein [K24109; EC 6.3.2.-]
* B2G69_10335: ceramide glucosyltransferase [K29114; EC 2.4.1.-]

The pathway described above: Metabolic pathways - Methylorubrum zatmanii
KEGG pathway mza01100

Modules complete in this genome:
* Valine/isoleucine biosynthesis, pyruvate => valine / 2-oxobutanoate => isoleucine (M00019)
* Serine biosynthesis, glycerate-3P => serine (M00020)
* Cysteine biosynthesis, serine => cysteine (M00021)
* Shikimate pathway, phosphoenolpyruvate + erythrose-4P => chorismate (M00022)
* Tryptophan biosynthesis, chorismate => tryptophan (M00023)
* Histidine biosynthesis, PRPP => histidine (M00026)
* Ornithine biosynthesis, glutamate => ornithine (M00028)
* De novo purine biosynthesis, PRPP + glutamine => IMP (M00048)
* Adenine ribonucleotide biosynthesis, IMP => ADP,ATP (M00049)
* Guanine ribonucleotide biosynthesis, IMP => GDP,GTP (M00050)
* Pyrimidine ribonucleotide biosynthesis, UMP => UDP/UTP,CDP/CTP (M00052)
* Polyamine biosynthesis, arginine => ornithine => putrescine (M00134)
* beta-Oxidation, acyl-CoA synthesis (M00086)
* Cytochrome bd ubiquinol oxidase (M00153)
* NADH:quinone oxidoreductase, prokaryotes (M00144)
* Succinate dehydrogenase, prokaryotes (M00149)
* Citrate cycle, first carbon oxidation, oxaloacetate => 2-oxoglutarate (M00010)
* Citrate cycle, second carbon oxidation, 2-oxoglutarate => oxaloacetate (M00011)
* Glycolysis, core module involving three-carbon compounds (M00002)
* Gluconeogenesis, oxaloacetate => fructose-6P (M00003)
* Pentose phosphate pathway (Pentose phosphate cycle) (M00004)
* PRPP biosynthesis, ribose-5P => PRPP (M00005)
* Pentose phosphate pathway, oxidative phase, glucose-6P => ribulose-5P (M00006)
* NAD biosynthesis, aspartate => quinolinate => NAD (M00115)
* Glutathione biosynthesis, glutamate => glutathione (M00118)
* Pentose phosphate pathway, non-oxidative phase, fructose-6P => ribose-5P (M00007)
* Entner-Doudoroff pathway, glucose-6P => glyceraldehyde-3P + pyruvate (M00008)
* Citrate cycle (TCA cycle, Krebs cycle) (M00009)
* Proline biosynthesis, glutamate => proline (M00015)
* Lysine biosynthesis, succinyl-DAP pathway, aspartate => lysine (M00016)
* Methionine biosynthesis, aspartate => homoserine => methionine (M00017)
* Threonine biosynthesis, aspartate => homoserine => threonine (M00018)
* Coenzyme A biosynthesis, pantothenate => CoA (M00120)
* Lycopene biosynthesis, geranylgeranyl-PP => lycopene (M00097)
* Propanoyl-CoA metabolism, propanoyl-CoA => succinyl-CoA (M00741)
* Assimilatory sulfate reduction, sulfate => H2S (M00176)
* Cytochrome bc1 complex respiratory unit (M00151)
* Cytochrome c oxidase, prokaryotes (M00155)
* UDP-Glc biosynthesis, Glc => UDP-Glc (M00549)
* Glycine cleavage system (M00621)
* Cytochrome o ubiquinol oxidase (M00417)
* Assimilatory nitrate reduction, nitrate => ammonia (M00531)
* Isoleucine biosynthesis, threonine => 2-oxobutanoate => isoleucine (M00570)
* F-type ATPase, prokaryotes and chloroplasts (M00157)
* Phosphate acetyltransferase-acetate kinase pathway, acetyl-CoA => acetate (M00579)
* Leucine biosynthesis, 2-oxoisovalerate => 2-oxoisocaproate (M00432)
* Fatty acid biosynthesis, initiation (M00082)
* Fatty acid biosynthesis, elongation (M00083)
* CAM (Crassulacean acid metabolism), dark (M00168)
* Pyruvate oxidation, pyruvate => acetyl-CoA (M00307)
* Phosphatidylcholine (PC) biosynthesis, PE => PC (M00091)
* Phosphatidylethanolamine (PE) biosynthesis, PA => PS => PE (M00093)
* CAM (Crassulacean acid metabolism), light (M00169)
* Arginine biosynthesis, ornithine => arginine (M00844)
* dTDP-L-Rha biosynthesis, Glc-1P => dTDP-L-Rha (M00793)
* Lipoic acid biosynthesis, plants and bacteria, octanoyl-ACP => dihydrolipoyl-E2/H (M00881)
* Molybdenum cofactor biosynthesis, GTP => molybdenum cofactor (M00880)
* Proline degradation, proline => glutamate (M00970)
* Guanine ribonucleotide degradation, GMP => Urate (M00959)
* UDP-GlcNAc biosynthesis, prokaryotes, Fru-6P => UDP-GlcNAc (M00909)
* Adenine ribonucleotide degradation, AMP => Urate (M00958)
* UDP-MurNAc biosynthesis, Fru-6P => UDP-MurNAc (M00995)
* Spirilloxanthin biosynthesis, bacteria, lycopene => spirilloxanthin (M01039)
* UDP-GlcA/GalA biosynthesis, UDP-Glc => UDP-GlcA => UDP-GalA (M00999)
* UDP-ManNAcA biosynthesis, UDP-GlcNAc => UDP-ManNAcA (M01014)
* GDP-Man biosynthesis, Fru-6P => GDP-Man (M01000)

Related pathways:
* Glycolysis / Gluconeogenesis; Citrate cycle (TCA cycle); Pentose phosphate pathway; Pentose and glucuronate interconversions; Fructose and mannose metabolism; Galactose metabolism; Ascorbate and aldarate metabolism; Fatty acid biosynthesis; Fatty acid degradation; Ubiquinone and other terpenoid-quinone biosynthesis; Oxidative phosphorylation; Arginine biosynthesis; Purine metabolism; Pyrimidine metabolism; Alanine, aspartate and glutamate metabolism; Glycine, serine and threonine metabolism; Monobactam biosynthesis; Cysteine and methionine metabolism; Valine, leucine and isoleucine degradation; Valine, leucine and isoleucine biosynthesis; Lysine biosynthesis; Lysine degradation; Arginine and proline metabolism; Carbapenem biosynthesis; Histidine metabolism; Tyrosine metabolism; Phenylalanine metabolism; Chlorocyclohexane and chlorobenzene degradation; Benzoate degradation; Fluorobenzoate degradation; Tryptophan metabolism; Phenylalanine, tyrosine and tryptophan biosynthesis; Novobiocin biosynthesis; Phenazine biosynthesis; beta-Alanine metabolism; Taurine and hypotaurine metabolism; Selenocompound metabolism; Cyanoamino acid metabolism; D-Amino acid metabolism; Glutathione metabolism; Starch and sucrose metabolism; Amino sugar and nucleotide sugar metabolism; Streptomycin biosynthesis; Polyketide sugar unit biosynthesis; Acarbose and validamycin biosynthesis; Lipopolysaccharide biosynthesis; O-Antigen nucleotide sugar biosynthesis; Exopolysaccharide biosynthesis; Peptidoglycan biosynthesis; Teichoic acid biosynthesis; Glycerolipid metabolism; Inositol phosphate metabolism; Glycerophospholipid metabolism; Pyruvate metabolism; Xylene degradation; Toluene degradation; Chloroalkane and chloroalkene degradation; Aminobenzoate degradation; Glyoxylate and dicarboxylate metabolism; Nitrotoluene degradation; Propanoate metabolism; Styrene degradation; Butanoate metabolism; C5-Branched dibasic acid metabolism; One carbon pool by folate; Methane metabolism; Carbon fixation by Calvin cycle; Other carbon fixation pathways; Thiamine metabolism; Riboflavin metabolism; Vitamin B6 metabolism; Nicotinate and nicotinamide metabolism; Pantothenate and CoA biosynthesis; Biotin metabolism; Lipoic acid metabolism; Folate biosynthesis; Atrazine degradation; Porphyrin metabolism; Terpenoid backbone biosynthesis; Limonene degradation; Carotenoid biosynthesis; Pinene, camphor and geraniol degradation; Sesquiterpenoid and triterpenoid biosynthesis; Nitrogen metabolism; Sulfur metabolism; Caprolactam degradation; Degradation of flavonoids; Biosynthesis of various plant secondary metabolites; Biosynthesis of unsaturated fatty acids; Biosynthesis of siderophore group nonribosomal peptides
